A KEGG organism pathway
Organism: Salmonella enterica subsp. enterica serovar Typhimurium LT2 (Prokaryotes > Bacteria > Enterobacteria > Salmonella)
The steps and any description are KEGG's general ones. This genome's genes are matched to them by orthology.

Reaction sequence 1
(1) Sulfate => Adenylyl sulfate. ATP + Sulfate <=> Diphosphate + Adenylyl sulfate (R00529, EC 2.7.7.4). Catalysed by sulfate adenylyltransferase subunit 1: cysN (STM2934); sulfate adenylyltransferase subunit 2: cysD (STM2935).
(2) Adenylyl sulfate => 3'-Phosphoadenylyl sulfate. ATP + Adenylyl sulfate <=> ADP + 3'-Phosphoadenylyl sulfate (R00509, EC 2.7.1.25). Catalysed by adenylylsulfate kinase: cysC (STM2933).
(3) 3'-Phosphoadenylyl sulfate => Sulfite. Thioredoxin + 3'-Phosphoadenylyl sulfate <=> Thioredoxin disulfide + Sulfite + Adenosine 3',5'-bisphosphate (R02021, EC 1.8.4.8). Catalysed by phosphoadenosine phosphosulfate reductase: cysH (STM2946).
(4) Sulfite => Hydrogen sulfide. Hydrogen sulfide + 3 NADP+ + 3 H2O <=> Sulfite + 3 NADPH + 3 H+ (R00858, EC 1.8.1.2). Catalysed by sulfite reductase (NADPH) flavoprotein alpha-component: cysJ (STM2948); sulfite reductase (NADPH) hemoprotein beta-component: cysI (STM2947).

Further reactions
  Hydrogen sulfide => L-Cysteine. O-Acetyl-L-serine + Hydrogen sulfide <=> L-Cysteine + Acetate (R00897, EC 2.5.1.47). Catalysed by cysteine synthase: STM0458, cysK (STM2430).
  Links Tetrathionate and Thiosulfate. Tetrathionate + 2 e- <=> 2 Thiosulfate (R10150). Catalysed by tetrathionate reductase subunit A: ttrA (STM1383); tetrathionate reductase subunit B: ttrB (STM1385); tetrathionate reductase subunit C: ttrC (STM1384).

This pathway is Sulfur cycle - Salmonella enterica subsp. enterica serovar Typhimurium LT2.
KEGG pathway stm01320
Class: Pathway map

Sulfur is one of the six most common chemical elements CHNOPS that constitute living organisms. This map shows a biogeochemical cycle of sulfur compounds and how different microorganisms are responsible for chemical transformations under different environments including atmospheric, hydrospheric and lithospheric environments. Details of chemical reactions and responsible enzymes are shown in map00920 for Sulfur metabolism. Here chemical transformations are represented by KEGG modules, including sulfur reduction from elemental sulfur to hydrogen sulfide by sulfur-reducing bacteria and archaea, sulfide oxidation from hydrogen sulfide to elemental sulfur by sulfur-oxidizing phototrophs, sulfur oxidataion from thiosulfate to sulfate by sulfur-oxidizing chemotrophs, dissimilatory sulfate reduction by sulfate-reducing bacteria and archaea, and assimilatory sulfate reduction by both prokaryotes and eukaryotes excluding animals.

Modules complete in this genome
  Cysteine biosynthesis, serine => cysteine (M00021)
  Assimilatory sulfate reduction, sulfate => H2S (M00176)
